Pathway: Sulfur relay system - Rhodococcus sp. JS3073
KEGG pathway rhjs04122
Organism: Rhodococcus sp. JS3073 (Prokaryotes > Bacteria > Actinomycetota > Rhodococcus)
Genes are placed on KEGG's reference pathway by orthology. The organism may not use every step.
Only part of this genome's gene assignments is listed here.
Class: Genetic Information Processing > Folding, sorting and degradation

Interactions and regulation (reference wiring, genes placed by orthology)
- OYT95_26630 [moaD] binds moeZ.

Genes
- mnmA (OYT95_04155): tRNA-uridine 2-sulfurtransferase [K00566; EC 2.8.1.13]
- OYT95_05070: thiosulfate/3-mercaptopyruvate sulfurtransferase [K01011; EC 2.8.1.1, 2.8.1.2]
- OYT95_09715: thiosulfate/3-mercaptopyruvate sulfurtransferase [K01011; EC 2.8.1.1, 2.8.1.2]
- OYT95_12375: thiosulfate/3-mercaptopyruvate sulfurtransferase [K01011; EC 2.8.1.1, 2.8.1.2]
- OYT95_37355: thiosulfate/3-mercaptopyruvate sulfurtransferase [K01011; EC 2.8.1.1, 2.8.1.2]
- OYT95_42050: thiosulfate/3-mercaptopyruvate sulfurtransferase [K01011; EC 2.8.1.1, 2.8.1.2]
- thiS (OYT95_27735): sulfur carrier protein [K03154]
- OYT95_26630: MoaD/ThiS family protein [K03636]
- moaCB (OYT95_04350): cyclic pyranopterin monophosphate synthase [K03637; EC 4.6.1.17]
- moaA (OYT95_04340): GTP 3',8-cyclase [K03639; EC 4.1.99.22]
- moeZ (OYT95_04700): sulfur-carrier protein adenylyltransferase/sulfurtransferase [K21147; EC 2.7.7.80, 2.7.7.-, 2.8.1.11, 2.8.1.-]
